AGORA 1.03 Kluyvera ascorbata ATCC 33433: Ubiquinone and other terpenoid-quinone biosynthesis
Organism: Kluyvera ascorbata ATCC 33433
21 reactions and 21 genes.

1. oxidoreductase (2OMMBOX)
   2-Octaprenyl-3-methyl-6-methoxy-1,4-benzoquinone + NADPH + O2 → H2O + NADP+ + 2-Octaprenyl-3-methyl-5-hydroxy-6-methoxy-1,4-benzoquinone  (cytosol)
   Genes: g.241367.CDS.2384 or g.241367.CDS.3054

2. S-adenosylmethione:2-demthylmenaquinone methyltransferase (menaquinone 8) (AMMQT8r)
   2-Demethylmenaquinone 8 + S-Adenosyl-L-methionine ⇌ S-Adenosyl-L-homocysteine + H+ + Menaquinone 8  (cytosol)
   Genes: g.241367.CDS.198 or g.241367.CDS.2237

3. 2-heptaprenyl-1,4-naphthoquinone methyltransferase (EC 2.1.1.163) (PHYQS)
   S-Adenosyl-L-methionine + Demethylphylloquinone ⇌ S-Adenosyl-L-homocysteine + H+ + phylloquinone  (cytosol)
   Genes: (g.241367.CDS.198 or g.241367.CDS.2237) or g.241367.CDS.2237

4. Chorismate pyruvate lyase (CHRPL), EC 4.1.3.40
   chorismate → 4-hydroxybenzoate + pyruvate  (cytosol)
   Genes: g.241367.CDS.4515

5. Hydroxybenzoate octaprenyltransferase (HBZOPT), EC 2.5.1.39
   4-hydroxybenzoate + all-trans-Octaprenyl diphosphate → 3-Octaprenyl-4-hydroxybenzoate + Diphosphate  (cytosol)
   Genes: g.241367.CDS.4039 or g.241367.CDS.3205

6. Octaprenyl-hydroxybenzoate decarboxylase (OPHBDC), EC 4.1.1.98
   3-Octaprenyl-4-hydroxybenzoate + H+ → 2-Octaprenylphenol + CO2  (cytosol)
   Genes: (g.241367.CDS.2332 or g.241367.CDS.1033 or g.241367.CDS.3396) or (g.241367.CDS.3228 or g.241367.CDS.1715 or g.241367.CDS.1179)

7. R04987 (NOPHMO)
   2-Octaprenylphenol + H+ + NADPH + O2 → 2-Octaprenyl-6-hydroxyphenol + H2O + NADP+  (cytosol)
   Genes: g.241367.CDS.2954

8. 2-octaprenyl-6-hydroxyphenol methylase (OHPHM), EC 2.1.1.222
   2-Octaprenyl-6-hydroxyphenol + S-Adenosyl-L-methionine → 2-Octaprenyl-6-methoxyphenol + S-Adenosyl-L-homocysteine + H+  (cytosol)
   Genes: unknown gene

9. 2-octaprenyl-6-methoxyphenol hydroxylase (2OMPHH)
   2-Octaprenyl-6-methoxyphenol + O2 → 2-Octaprenyl-6-methoxy-1,4-benzoquinone + H2O  (cytosol)
   Genes: g.241367.CDS.3959

10. 2-octaprenyl-6-methoxyphenol hydroxylase (anaerobic) (OMPHHX3)
   2-Octaprenyl-6-methoxyphenol + 2 ATP + 3 H2O + NAD+ → 2-Octaprenyl-6-methoxy-1,4-benzoquinol + 2 ADP + 3 H+ + NADH + 2 phosphate  (cytosol)

11. 2-Octaprenyl-6-methoxy-benzoquinol methylase (OMBZLM), EC 2.1.1.201
   2-Octaprenyl-6-methoxy-1,4-benzoquinol + S-Adenosyl-L-methionine → 2-Octaprenyl-3-methyl-6-methoxy- 1,4-benzoquinol + S-Adenosyl-L-homocysteine + H+  (cytosol)

12. 2-Octaprenyl-3-methyl-6-methoxy-1,4-benzoquinol hydroxylase (anaerobic) (OMMBLHX3)
   2-Octaprenyl-3-methyl-6-methoxy- 1,4-benzoquinol + 2 ATP + 3 H2O + NAD+ → 2-Octaprenyl-3-methyl-5-hydroxy-6-methoxy-1,4-benzoquinol + 2 ADP + 3 H+ + NADH + 2 phosphate  (cytosol)

13. 3-Dimethylubiquinonol 3-methyltransferase (DMQMT), EC 2.1.1.64
   2-Octaprenyl-3-methyl-5-hydroxy-6-methoxy-1,4-benzoquinol + S-Adenosyl-L-methionine → S-Adenosyl-L-homocysteine + H+ + Ubiquinol-8  (cytosol)

14. 2-Octaprenylphenol hydroxylase (anaerobic) (OPHHX3)
   2-Octaprenylphenol + 2 ATP + 3 H2O + NAD+ → 2-Octaprenyl-6-hydroxyphenol + 2 ADP + 3 H+ + NADH + 2 phosphate  (cytosol)

15. isochorismate synthase (ICHORS), EC 5.4.4.2
   chorismate ⇌ Isochorismate  (cytosol)
   Genes: g.241367.CDS.1542

16. 2-succinyl-5-enolpyruvyl-6-hydroxy-3-cyclohexene-1-carboxylic-acid synthase (SEPHCHS)
   2-Oxoglutarate + H+ + Isochorismate → 2-Succinyl-5-enolpyruvyl-6-hydroxy-3-cyclohexene-1-carboxylate + CO2  (cytosol)
   Genes: g.241367.CDS.1886

17. 2-succinyl-6-hydroxy-2,4-cyclohexadiene-1-carboxylate synthase (SHCHCS3), EC 4.2.99.20
   2-Succinyl-5-enolpyruvyl-6-hydroxy-3-cyclohexene-1-carboxylate → 2-Succinyl-6-hydroxy-2,4-cyclohexadiene-1-carboxylate + pyruvate  (cytosol)
   Genes: g.241367.CDS.1020

18. O-succinylbenzoate-CoA synthase (SUCBZS), EC 4.2.1.113
   2-Succinyl-6-hydroxy-2,4-cyclohexadiene-1-carboxylate → H2O + o-Succinylbenzoate  (cytosol)
   Genes: g.241367.CDS.1533

19. o-succinylbenzoate-CoA ligase (SUCBZL), EC 6.2.1.26
   ATP + CoA + o-Succinylbenzoate → AMP + Diphosphate + O-Succinylbenzoyl-CoA  (cytosol)
   Genes: g.241367.CDS.1486

20. naphthoate synthase (NPHS), EC 4.1.3.36
   O-Succinylbenzoyl-CoA → CoA + 1,4-Dihydroxy-2-naphthoate  (cytosol)
   Genes: g.241367.CDS.1375

21. 1,4-dihydroxy-2-naphthoate octaprenyltransferase (DHNAOT4), EC 2.5.1.74
   1,4-Dihydroxy-2-naphthoate + H+ + all-trans-Octaprenyl diphosphate → 2-Demethylmenaquinol 8 + CO2 + Diphosphate  (cytosol)
   Genes: unknown gene

Genes: g.241367.CDS.2384, g.241367.CDS.3054, g.241367.CDS.3959, g.241367.CDS.198, g.241367.CDS.2237, g.241367.CDS.4515, g.241367.CDS.4039, g.241367.CDS.3205, g.241367.CDS.1542, g.241367.CDS.2954, g.241367.CDS.1375, g.241367.CDS.2332, g.241367.CDS.1033, g.241367.CDS.3396, g.241367.CDS.3228, g.241367.CDS.1715, g.241367.CDS.1179, g.241367.CDS.1886, g.241367.CDS.1020, g.241367.CDS.1486, g.241367.CDS.1533